GCA_001077535.2 (dienerlab/2026_strain_course): pyruvate fermentation to butanoate
Organism: an organism or community that the file does not name
49 reactions and 23 genes.

1. Succinyl-CoA:acetyl-CoA C-acyltransferase, EC 2.3.1.16, 2.3.1.9
   CoA + 3-Oxoadipyl-CoA -> Acetyl-CoA + Succinyl-CoA  (cytosol)
   Genes: CP011968_1_1028 or CP011968_1_2636

2. Acetyl-CoA:acetyl-CoA C-acetyltransferase, EC 2.3.1.16, 2.3.1.9
   2 Acetyl-CoA <-> CoA + Acetoacetyl-CoA  (cytosol)
   Genes: CP011968_1_1028 or CP011968_1_2636

3. (S)-3-Hydroxybutanoyl-CoA:NAD+ oxidoreductase, EC 1.1.1.35
   NAD + (S)-3-Hydroxybutyryl-CoA <-> H+ + NADH + Acetoacetyl-CoA  (cytosol)
   Genes: CP011968_1_1027

4. acetyl-CoA:propanoyl-CoA 2-C-acetyltransferase, EC 2.3.1.16, 2.3.1.9
   Acetyl-CoA + Propionyl-CoA <-> CoA + 2-Methylacetoacetyl-CoA  (cytosol)
   Genes: CP011968_1_1028 or CP011968_1_2636

5. butanoyl-CoA:acetyl-CoA C-butanoyltransferase, EC 2.3.1.16, 2.3.1.9
   Acetyl-CoA + Butyryl-CoA <-> CoA + 3-Oxohexanoyl-CoA  (cytosol)
   Genes: CP011968_1_1028 or CP011968_1_2636

6. (S)-Hydroxyhexanoyl-CoA:NAD+ oxidoreductase, EC 1.1.1.35
   NAD + (S)-Hydroxyhexanoyl-CoA <-> H+ + NADH + 3-Oxohexanoyl-CoA  (cytosol)
   Genes: CP011968_1_1027

7. Octanoyl-CoA:acetyl-CoA C-acyltransferase, EC 2.3.1.16, 2.3.1.9
   Acetyl-CoA + Octanoyl-CoA <-> CoA + 3-Oxodecanoyl-CoA  (cytosol)
   Genes: CP011968_1_1028 or CP011968_1_2636

8. (S)-Hydroxydecanoyl-CoA:NAD+ oxidoreductase, EC 1.1.1.35
   NAD + (S)-Hydroxydecanoyl-CoA <-> H+ + NADH + 3-Oxodecanoyl-CoA  (cytosol)
   Genes: CP011968_1_1027

9. myristoyl-CoA:acetylCoA C-myristoyltransferase, EC 2.3.1.16, 2.3.1.9
   Acetyl-CoA + Myristoyl-CoA <-> CoA + 3-Oxopalmitoyl-CoA  (cytosol)
   Genes: CP011968_1_1028 or CP011968_1_2636

10. (S)-3-Hydroxyhexadecanoyl-CoA:NAD+ oxidoreductase, EC 1.1.1.35
   NAD + (S)-3-Hydroxyhexadecanoyl-CoA <-> H+ + NADH + 3-Oxopalmitoyl-CoA  (cytosol)
   Genes: CP011968_1_1027

11. Decanoyl-CoA:acetyl-CoA C-acyltransferase, EC 2.3.1.16, 2.3.1.9
   Acetyl-CoA + Decanoyl-CoA <-> CoA + 3-Oxododecanoyl-CoA  (cytosol)
   Genes: CP011968_1_1028 or CP011968_1_2636

12. (S)-3-Hydroxydodecanoyl-CoA:NAD+ oxidoreductase, EC 1.1.1.35
   NAD + (S)-3-Hydroxydodecanoyl-CoA <-> H+ + NADH + 3-Oxododecanoyl-CoA  (cytosol)
   Genes: CP011968_1_1027

13. Hexanoyl-CoA:acetyl-CoA C-acyltransferase, EC 2.3.1.16, 2.3.1.9
   Acetyl-CoA + Hexanoyl-CoA <-> CoA + 3-Oxooctanoyl-CoA  (cytosol)
   Genes: CP011968_1_1028 or CP011968_1_2636

14. (S)-Hydroxyoctanoyl-CoA:NAD+ oxidoreductase, EC 1.1.1.35
   NAD + (S)-Hydroxyoctanoyl-CoA <-> H+ + NADH + 3-Oxooctanoyl-CoA  (cytosol)
   Genes: CP011968_1_1027

15. rxn03796, EC 2.3.1.16, 2.3.1.9
   CoA + Benzoyl acetyl-CoA <-> H+ + Acetyl-CoA + Benzoyl-CoA  (cytosol)
   Genes: CP011968_1_1028 or CP011968_1_2636

16. Acyl-CoA:acetyl-CoA C-acyltransferase, EC 2.3.1.16, 2.3.1.9
   Acetyl-CoA + Acyl-CoA <-> CoA + 3-Oxoacyl-CoA  (cytosol)
   Genes: CP011968_1_1028 or CP011968_1_2636

17. (3S)-3-Hydroxyacyl-CoA:NAD+ oxidoreductase, EC 1.1.1.35
   NAD + (S)-3-Hydroxyacyl-CoA <-> H+ + NADH + 3-Oxoacyl-CoA  (cytosol)
   Genes: CP011968_1_1027

18. pyruvate ferredoxin oxidoreductase, EC 1.2.7.1
   H+ + CO2 + Acetyl-CoA + 2 Reducedferredoxin <-> Pyruvate + CoA + 2 Oxidizedferredoxin  (cytosol)

19. PDH2, EC 1.2.7.1
   2 H+ + Pyruvate + FMN + CoA -> CO2 + Acetyl-CoA + FMNH2  (cytosol)

20. Lauroyl-CoA:acetyl-CoA C-acyltransferase, EC 2.3.1.16, 2.3.1.9
   Acetyl-CoA + Lauroyl-CoA <-> CoA + 3-Oxotetradecanoyl-CoA  (cytosol)
   Genes: CP011968_1_1028 or CP011968_1_2636

21. (S)-3-Hydroxytetradecanoyl-CoA:NAD+ oxidoreductase, EC 1.1.1.35
   H+ + NADH + 3-Oxotetradecanoyl-CoA -> NAD + (S)-3-Hydroxytetradecanoyl-CoA  (cytosol)
   Genes: CP011968_1_1027

22. rxn07681, EC 2.3.1.16, 2.3.1.9
   Acetyl-CoA + OPC6-CoA <-> CoA + 3-Oxo-OPC8-CoA  (cytosol)
   Genes: CP011968_1_1028 or CP011968_1_2636

23. rxn07680, EC 1.1.1.35
   NAD + 3-Hydroxy-OPC8-CoA <-> H+ + NADH + 3-Oxo-OPC8-CoA  (cytosol)
   Genes: CP011968_1_1027

24. rxn07685, EC 2.3.1.16, 2.3.1.9
   Acetyl-CoA + OPC4-CoA <-> CoA + 3-Oxo-OPC6-CoA  (cytosol)
   Genes: CP011968_1_1028 or CP011968_1_2636

25. rxn07684, EC 1.1.1.35
   NAD + 3-Hydroxy-OPC6-CoA <-> H+ + NADH + 3-Oxo-OPC6-CoA  (cytosol)
   Genes: CP011968_1_1027

26. rxn07689, EC 2.3.1.16, 2.3.1.9
   Acetyl-CoA + (+)-7-Isojasmonic acid CoA <-> CoA + 3-Oxo-OPC4-CoA  (cytosol)
   Genes: CP011968_1_1028 or CP011968_1_2636

27. rxn07688, EC 1.1.1.35
   NAD + 3-Hydroxy-OPC4-CoA <-> H+ + NADH + 3-Oxo-OPC4-CoA  (cytosol)
   Genes: CP011968_1_1027

28. rxn07727, EC 2.3.1.16, 2.3.1.9
   Acetyl-CoA + (4Z,7Z,10Z,13Z,16Z,19Z)-Docosahexaenoyl-CoA <-> CoA + (6Z,9Z,12Z,15Z,18Z,21Z)-3-Oxotetracosahexa-6,9,12,15,18,21-enoyl-CoA  (cytosol)
   Genes: CP011968_1_1028 or CP011968_1_2636

29. rxn07743, EC 2.3.1.16, 2.3.1.9
   Acetyl-CoA + (4Z,7Z,10Z,13Z,16Z)-Docosapentaenoyl-CoA <-> CoA + (6Z,9Z,12Z,15Z,18Z)-3-Oxotetracosapenta-6,9,12,15,18-enoyl-CoA  (cytosol)
   Genes: CP011968_1_1028 or CP011968_1_2636

30. 7-methyl-3-oxo-6-octenoyl-CoA:acetyl-CoA C-acyltransferase, EC 2.3.1.16, 2.3.1.9
   CoA + 7-Methyl-3-oxo-6-octenoyl-CoA <-> Acetyl-CoA + 5-Methylhex-4-enoyl-CoA  (cytosol)
   Genes: CP011968_1_1028 or CP011968_1_2636

31. 3-methylcrotonyl-CoA:acetyl-CoA C-acyltransferase, EC 2.3.1.16, 2.3.1.9
   CoA + 5-Methyl-3-oxo-4-hexenoyl-CoA <-> H+ + Acetyl-CoA + Dimethylacryloyl-CoA  (cytosol)
   Genes: CP011968_1_1028 or CP011968_1_2636

32. 2-oxobutanoate:ferredoxin 2-oxidoreductase (CoA-propionylating), EC 1.2.7.1
   CoA + 2-Oxobutyrate + 2 Oxidizedferredoxin -> H+ + CO2 + Propionyl-CoA + 2 Reducedferredoxin  (cytosol)
   Genes: (CP011968_1_125 or CP011968_1_2145 or CP011968_1_2384) and CP011968_1_126

33. Butyryl-CoA dehydrogenase (Etf complex), EC 1.3.1.109
   2 NADH + Crotonyl-CoA + 2 Oxidizedferredoxin -> 2 NAD + Butyryl-CoA + 2 Reducedferredoxin  (cytosol)
   Genes: CP011968_1_1024 or CP011968_1_1025 or CP011968_1_1118 or CP011968_1_480 or CP011968_1_481 or CP011968_1_852 or CP011968_1_853

34. butanoyl-CoA:phosphate butanoyltransferase, EC 2.3.1.19
   Phosphate + Butyryl-CoA <-> CoA + Butanoylphosphate  (cytosol)
   Genes: CP011968_1_121 or CP011968_1_2380 or CP011968_1_766

35. ATP:butanoate 1-phosphotransferase, EC 2.7.2.7, 2.7.2.1, 2.7.2.15, 2.7.2.14
   ATP + Butyrate <-> ADP + Butanoylphosphate  (cytosol)
   Genes: CP011968_1_122 or CP011968_1_1862 or CP011968_1_2330 or CP011968_1_2381

36. (S)-3-Hydroxybutanoyl-CoA hydro-lyase, EC 4.2.1.150
   (S)-3-Hydroxybutyryl-CoA <-> H2O + Crotonyl-CoA  (cytosol)
   Genes: CP011968_1_1026 or CP011968_1_848

37. (3R)-3-Hydroxybutanoyl-CoA hydro-lyase, EC 4.2.1.150
   (R)-3-Hydroxybutanoyl-CoA <-> H2O + Crotonyl-CoA  (cytosol)
   Genes: CP011968_1_1026 or CP011968_1_848

38. rxn03874, EC 4.2.1.150
   H2O + H+ + Crotonyl-CoA <-> 3-Hydroxybutanoyl-CoA  (cytosol)
   Genes: CP011968_1_1026 or CP011968_1_848

39. ATP:branched-chain-fatty-acid 1-phosphotransferase, EC 2.7.2.7, 2.7.2.1, 2.7.2.15, 2.7.2.14
   H+ + ATP + Isobutyrate <-> ADP + 2-Methylpropionyl phosphate  (cytosol)
   Genes: CP011968_1_122 or CP011968_1_1862 or CP011968_1_2330 or CP011968_1_2381

40. 3alpha,7alpha,24-trihydroxy-5beta-cholestanoyl-CoA:NAD+ oxidoreductase, EC 1.1.1.35
   NAD + 3alpha,7alpha,24-Trihydroxy-5beta-cholestanoyl-CoA <-> H+ + NADH + 3alpha,7alpha-Dihydroxy-5beta-24-oxocholestanoyl-CoA  (cytosol)
   Genes: CP011968_1_1027

41. acetyl-CoA C-acyltransferase, putative / 3-ketoacyl-CoA thiolase, putative, EC 2.3.1.16, 2.3.1.9
   CoA + 3alpha,7alpha-Dihydroxy-5beta-24-oxocholestanoyl-CoA -> Propionyl-CoA + Chenodeoxyglycocholoyl-CoA  (cytosol)
   Genes: CP011968_1_1028 or CP011968_1_2636

42. 3alpha,7alpha,12alpha,24-tetrahydroxy-5beta-cholestanoyl-CoA:NAD+ oxidoreductase, EC 1.1.1.35
   NAD + 3alpha,7alpha,12alpha,24-Tetrahydroxy-5beta-cholestanoyl-CoA <-> H+ + NADH + 3alpha,7alpha,12alpha-Trihydroxy-5beta-24-oxocholestanoyl-CoA  (cytosol)
   Genes: CP011968_1_1027

43. 3alpha,7alpha,12alpha,24-tetrahydroxy-5beta-cholestanoyl-CoA:NAD+ oxidoreductase, EC 1.1.1.35
   NAD + (24R,25R)-3alpha,7alpha,12alpha,24-Tetrahydroxy-5beta-cholestan-26- oyl-CoA <-> H+ + NADH + 3alpha,7alpha,12alpha-Trihydroxy-5beta-24-oxocholestanoyl-CoA  (cytosol)
   Genes: CP011968_1_1027

44. (3S)-3-Hydroxyacyl-CoA:NAD+ oxidoreductase, EC 1.1.1.35
   NAD + (Hydroxymethylphenyl)succinyl-CoA <-> H+ + NADH + Benzoylsuccinyl-CoA  (cytosol)
   Genes: CP011968_1_1027

45. (S)-3-hydroxyacyl-CoA:NAD+ oxidoreductase, EC 1.1.1.157
   H+ + NADH + 3-Oxoadipyl-CoA -> NAD + (3S)-3-Hydroxyadipyl-CoA  (cytosol)
   Genes: CP011968_1_1027

46. 3-hydroxy-5-methylhex-4-enoyl-CoA:NAD+ oxidoreductase, EC 1.1.1.35
   NAD + 3-Hydroxy-5-methylhex-4-enoyl-CoA <-> H+ + NADH + 5-Methyl-3-oxo-4-hexenoyl-CoA  (cytosol)
   Genes: CP011968_1_1027

47. 3-hydroxyacyl-CoA dehydrogenase (3-oxooctadecanoyl-CoA), EC 1.1.1.35
   NAD + (S)-3-Hydroxyoctadecanoyl-CoA -> H+ + NADH + 3-Oxostearoyl-CoA  (cytosol)
   Genes: CP011968_1_1027

48. 3-ketoacyl-CoA thiolase, EC 2.3.1.16, 2.3.1.9
   CoA + 3-Oxostearoyl-CoA -> H+ + Acetyl-CoA + Palmitoyl-CoA  (cytosol)
   Genes: CP011968_1_1028 or CP011968_1_2636

49. 3-Hydroxy-2-methylpropanoate:NAD+ oxidoreductase, EC 1.1.1.35
   NAD + (2R)-3-hydroxy-2-methylpropanoate <-> H+ + NADH + (2S)-2-methyl-3-oxopropanoate  (cytosol)
   Genes: CP011968_1_1027

Genes: CP011968_1_1028, CP011968_1_2636, CP011968_1_121, CP011968_1_2380, CP011968_1_766, CP011968_1_122, CP011968_1_1862, CP011968_1_2330, CP011968_1_2381, CP011968_1_1027, CP011968_1_1026, CP011968_1_848, CP011968_1_125, CP011968_1_2145, CP011968_1_2384, CP011968_1_126, CP011968_1_1024, CP011968_1_1025, CP011968_1_1118, CP011968_1_480, CP011968_1_481, CP011968_1_852, CP011968_1_853